acetylene degradation in Streptococcus parasanguinis ATCC 15912
Subsystem of Generated by homology with MetaCyc database (JunGeng/Microbiota-D3), a genome-scale metabolic model of Streptococcus parasanguinis ATCC 15912. It holds 4 reactions and 4 genes.

1. alcohol dehydrogenase;ethanol dehydrogenase;NAD-dependent alcohol dehydrogenase;ethanol:NAD+ oxidoreductase (ALCOHOL-DEHYDROG-RXN), EC 1.1.1.1
   ethanol + NAD+ <=> acetaldehyde + NADH + H+  (system)
   Genes: adhE [WP_003015387.1] or adhP [WP_013904728.1]

2. acetaldehyde dehydrogenase (acylating);acetaldehyde dehydrogenase (acetylating);acylating aldehyde dehydrogenase (ACETALD-DEHYDROG-RXN), EC 1.2.1.10
   acetaldehyde + CoA + NAD+ <=> acetyl-CoA + NADH + H+  (system)
   Genes: adhE [WP_003015387.1]

3. phosphate acetyltransferase;phosphotransacetylase (PHOSACETYLTRANS-RXN), EC 2.3.1.8
   acetyl-CoA + phosphate <=> acetyl phosphate + CoA  (system)
   Genes: pta [WP_013903525.1]

4. acetate kinase (ACETATEKIN-RXN), EC 2.7.2.1
   acetate + ATP <=> acetyl phosphate + ADP  (system)
   Genes: HMPREF0833_RS08335 [WP_013904491.1]